A KEGG organism pathway
Organism: Methanosarcina barkeri 3 (Prokaryotes > Archaea > Methanobacteriota > Methanosarcina)
The steps and any description are KEGG's general ones. This genome's genes are matched to them by orthology.

Genes:
- MSBR3_1412: DNA-directed RNA polymerase subunit B' [K03044; EC 2.7.7.6]
- MSBR3_1411: DNA-directed RNA polymerase subunit B'' [K03045; EC 2.7.7.6]
- MSBR3_1413: DNA-directed RNA polymerase subunit A' [K03041; EC 2.7.7.6]
- MSBR3_1414: DNA-directed RNA polymerase subunit A'' [K03042; EC 2.7.7.6]
- MSBR3_2586: DNA-directed RNA polymerase subunit D [K03047; EC 2.7.7.6]
- MSBR3_1923: DNA-directed RNA polymerase subunit L [K03056; EC 2.7.7.6]
- MSBR3_2799: DNA-directed RNA polymerase subunit E' [K03049; EC 2.7.7.6]
- MSBR3_0434: DNA-directed RNA polymerase subunit F [K03051; EC 2.7.7.6]
- MSBR3_1410: DNA-directed RNA polymerase subunit H [K03053; EC 2.7.7.6]
- MSBR3_2041: DNA-directed RNA polymerase subunit K [K03055; EC 2.7.7.6]
- MSBR3_2042: DNA-directed RNA polymerase subunit N [K03058; EC 2.7.7.6]
- MSBR3_0899: DNA-directed RNA polymerase subunit P [K03059; EC 2.7.7.6]

Name of this pathway: RNA polymerase - Methanosarcina barkeri 3
KEGG pathway mbak03020
Class: Genetic Information Processing > Transcription
